Listeria innocua Clip11262 (ModelSEED/ProjectNotebooks): Citrate cycle (TCA cycle)
Organism: Listeria innocua Clip11262
7 reactions and 5 genes.
The model file names no subsystems; reactions are grouped by the subsystem or pathway that their identifiers have in BiGG, VMH, KEGG or MetaCyc, so a group may be only a fragment of its pathway.

1. (S)-Malate hydro-lyase, EC 4.2.1.2
   L-Malate <=> H2O + Fumarate  (cytosol)
   Genes: peg_2313

2. isocitrate hydro-lyase, EC 4.2.1.3
   Isocitrate <=> cis-Aconitate + H2O  (cytosol)
   Genes: peg_1671

3. citrate hydro-lyase, EC 4.2.1.3, 4.2.1.4
   Citrate <=> cis-Aconitate + H2O  (cytosol)
   Genes: peg_1671

4. Isocitrate:NADP+ oxidoreductase (decarboxylating), EC 1.1.1.42
   NADP + Isocitrate <=> H+ + Oxalosuccinate + NADPH  (cytosol)
   Genes: peg_1590

5. Oxalosuccinate:NADP+ oxidoreductase (decarboxylating), EC 1.1.1.42, 4.1.1.-
   H+ + Oxalosuccinate => CO2 + 2-Oxoglutarate  (cytosol)
   Genes: peg_1590

6. Pyruvate:carbon-dioxide ligase (ADP-forming), EC 6.4.1.1
   Pyruvate + ATP + H2CO3 <=> H+ + ADP + Oxaloacetate + Phosphate  (cytosol)
   Genes: peg_1050

7. Citrate oxaloacetate-lyase ((pro-3S)-CH2COO- -> acetyl-CoA), EC 2.3.3.1, 2.3.3.16, 2.3.3.3
   Oxaloacetate + H2O + Acetyl-CoA => H+ + Citrate + CoA  (cytosol)
   Genes: peg_1591

Genes: peg_1671, peg_2313, peg_1590, peg_1050, peg_1591